Pathway: 2-Oxocarboxylic acid metabolism - Methanohalophilus halophilus
KEGG pathway mhaz01210
Organism: Methanohalophilus halophilus (Prokaryotes > Archaea > Methanobacteriota > Methanohalophilus)
The steps and any description are KEGG's general ones. This genome's genes are matched to them by orthology.
Class: Pathway map

## 2-Oxocarboxylic acid chain extension, 2-oxoglutarate => 2-oxoadipate => 2-oxopimelate => 2-oxosuberate (module M00608, complete in this genome)
(1) 2-Oxoglutarate + Acetyl-CoA => (R)-2-Hydroxybutane-1,2,4-tricarboxylate. Acetyl-CoA + H2O + 2-Oxoglutarate <=> (R)-2-Hydroxybutane-1,2,4-tricarboxylate + CoA (R00271, EC 2.3.3.14). Catalysed by methanogen homocitrate synthase: aksA (BHR79_07725).
(2) (R)-2-Hydroxybutane-1,2,4-tricarboxylate => (Z)-But-1-ene-1,2,4-tricarboxylate. (R)-2-Hydroxybutane-1,2,4-tricarboxylate <=> (Z)-But-1-ene-1,2,4-tricarboxylate + H2O (R03444, EC 4.2.1.114). Catalysed by methanogen homoaconitase large subunit: BHR79_01390; methanogen homoaconitase small subunit: BHR79_02815.
(3) (Z)-But-1-ene-1,2,4-tricarboxylate => Homoisocitrate. Homoisocitrate <=> (Z)-But-1-ene-1,2,4-tricarboxylate + H2O (R04371, EC 4.2.1.114). Catalysed by methanogen homoaconitase large subunit: BHR79_01390; methanogen homoaconitase small subunit: BHR79_02815.
* Alternative to steps 2-3: (R)-2-Hydroxybutane-1,2,4-tricarboxylate <=> Homoisocitrate (R09720, EC 4.2.1.114). Catalysed by methanogen homoaconitase large subunit: BHR79_01390; methanogen homoaconitase small subunit: BHR79_02815.
(4) Homoisocitrate => 2-Oxoadipate. Homoisocitrate + NAD+ <=> 2-Oxoadipate + CO2 + NADH + H+ (R01934, EC 1.1.1.87). Catalysed by methanogen homoisocitrate dehydrogenase: BHR79_02805.
(5) 2-Oxoadipate + Acetyl-CoA => (R)-(Homo)2-citrate. 2-Oxoadipate + Acetyl-CoA + H2O <=> (R)-(Homo)2-citrate + CoA (R08331, EC 2.3.3.-). Catalysed by methanogen homocitrate synthase: aksA.
(6) (R)-(Homo)2-citrate => cis-(Homo)2-aconitate. (R)-(Homo)2-citrate <=> cis-(Homo)2-aconitate + H2O (R10392, EC 4.2.1.114). Catalysed by methanogen homoaconitase large subunit: BHR79_01390; methanogen homoaconitase small subunit: BHR79_02815.
(7) cis-(Homo)2-aconitate => (-)-threo-Iso(homo)2-citrate. cis-(Homo)2-aconitate + H2O <=> (-)-threo-Iso(homo)2-citrate (R10393, EC 4.2.1.114). Catalysed by methanogen homoaconitase large subunit: BHR79_01390; methanogen homoaconitase small subunit: BHR79_02815.
* Alternative to steps 6-7: (R)-(Homo)2-citrate <=> (-)-threo-Iso(homo)2-citrate (R10391, EC 4.2.1.114). Catalysed by methanogen homoaconitase large subunit: BHR79_01390; methanogen homoaconitase small subunit: BHR79_02815.
(8) (-)-threo-Iso(homo)2-citrate => 2-Oxopimelate. (-)-threo-Iso(homo)2-citrate + NAD+ <=> 2-Oxopimelate + CO2 + NADH + H+ (R08214, EC 1.1.1.-). Catalysed by methanogen homoisocitrate dehydrogenase: BHR79_02805.
(9) 2-Oxopimelate + Acetyl-CoA => (R)-(Homo)3-citrate. 2-Oxopimelate + Acetyl-CoA + H2O <=> (R)-(Homo)3-citrate + CoA (R08332, EC 2.3.3.-). Catalysed by methanogen homocitrate synthase: aksA.
(10) (R)-(Homo)3-citrate => cis-(Homo)3-aconitate. (R)-(Homo)3-citrate <=> cis-(Homo)3-aconitate + H2O (R10395, EC 4.2.1.114). Catalysed by methanogen homoaconitase large subunit: BHR79_01390; methanogen homoaconitase small subunit: BHR79_02815.
(11) cis-(Homo)3-aconitate => (-)-threo-Iso(homo)3-citrate. cis-(Homo)3-aconitate + H2O <=> (-)-threo-Iso(homo)3-citrate (R10396, EC 4.2.1.114). Catalysed by methanogen homoaconitase large subunit: BHR79_01390; methanogen homoaconitase small subunit: BHR79_02815.
* Alternative to steps 10-11: (R)-(Homo)3-citrate <=> (-)-threo-Iso(homo)3-citrate (R10394, EC 4.2.1.114). Catalysed by methanogen homoaconitase large subunit: BHR79_01390; methanogen homoaconitase small subunit: BHR79_02815.
(12) (-)-threo-Iso(homo)3-citrate => 2-Oxosuberate. (-)-threo-Iso(homo)3-citrate + NAD+ <=> 2-Oxosuberate + CO2 + NADH + H+ (R08215, EC 1.1.1.-). Catalysed by methanogen homoisocitrate dehydrogenase: BHR79_02805.

## Valine/isoleucine biosynthesis, pyruvate => valine / 2-oxobutanoate => isoleucine (module M00019, complete in this genome)
(1) Pyruvate => (S)-2-Acetolactate. (S)-2-Acetolactate + CO2 <=> 2 Pyruvate (R00226, EC 2.2.1.6). Catalysed by acetolactate synthase I/II/III large subunit: BHR79_02700, BHR79_09350; acetolactate synthase I/III small subunit: BHR79_09355.
(2) (S)-2-Acetolactate <=> 3-Hydroxy-3-methyl-2-oxobutanoic acid (R05071, EC 1.1.1.86). Catalysed by ketol-acid reductoisomerase: BHR79_09360.
(3) 3-Hydroxy-3-methyl-2-oxobutanoic acid => (R)-2,3-Dihydroxy-3-methylbutanoate. (R)-2,3-Dihydroxy-3-methylbutanoate + NADP+ <=> 3-Hydroxy-3-methyl-2-oxobutanoic acid + NADPH + H+ (R04440, EC 1.1.1.86). Catalysed by ketol-acid reductoisomerase: BHR79_09360.
* Alternative to steps 2-3: (S)-2-Acetolactate => (R)-2,3-Dihydroxy-3-methylbutanoate. (R)-2,3-Dihydroxy-3-methylbutanoate + NADP+ <=> (S)-2-Acetolactate + NADPH + H+ (R04439, EC 1.1.1.86). Catalysed by ketol-acid reductoisomerase: BHR79_09360.
(4) (R)-2,3-Dihydroxy-3-methylbutanoate => 3-Methyl-2-oxobutanoic acid. (R)-2,3-Dihydroxy-3-methylbutanoate <=> 3-Methyl-2-oxobutanoic acid + H2O (R04441, EC 4.2.1.9). Catalysed by dihydroxy-acid dehydratase: BHR79_01470.
(5) 3-Methyl-2-oxobutanoic acid <=> L-Valine. L-Valine + 2-Oxoglutarate <=> 3-Methyl-2-oxobutanoic acid + L-Glutamate (R01214, EC 2.6.1.42). Catalysed by branched-chain amino acid aminotransferase: BHR79_04460.
(6) New starting compound: 2-Oxobutanoate => (S)-2-Aceto-2-hydroxybutanoate. Pyruvate + 2-Oxobutanoate <=> (S)-2-Aceto-2-hydroxybutanoate + CO2 (R08648, EC 2.2.1.6). Catalysed by acetolactate synthase I/II/III large subunit: BHR79_02700, BHR79_09350; acetolactate synthase I/III small subunit: BHR79_09355.
(7) (S)-2-Aceto-2-hydroxybutanoate <=> (R)-3-Hydroxy-3-methyl-2-oxopentanoate (R05069, EC 1.1.1.86). Catalysed by ketol-acid reductoisomerase: BHR79_09360.
(8) (R)-3-Hydroxy-3-methyl-2-oxopentanoate => (R)-2,3-Dihydroxy-3-methylpentanoate. (R)-2,3-Dihydroxy-3-methylpentanoate + NADP+ <=> (R)-3-Hydroxy-3-methyl-2-oxopentanoate + NADPH + H+ (R05068, EC 1.1.1.86). Catalysed by ketol-acid reductoisomerase: BHR79_09360.
(9) (R)-2,3-Dihydroxy-3-methylpentanoate => (S)-3-Methyl-2-oxopentanoic acid. (R)-2,3-Dihydroxy-3-methylpentanoate <=> (S)-3-Methyl-2-oxopentanoic acid + H2O (R05070, EC 4.2.1.9). Catalysed by dihydroxy-acid dehydratase: BHR79_01470.
(10) (S)-3-Methyl-2-oxopentanoic acid <=> L-Isoleucine. L-Isoleucine + 2-Oxoglutarate <=> (S)-3-Methyl-2-oxopentanoic acid + L-Glutamate (R02199, EC 2.6.1.42). Catalysed by branched-chain amino acid aminotransferase: BHR79_04460.

## Ornithine biosynthesis, glutamate => ornithine (module M00028, complete in this genome)
(1) L-Glutamate => N-Acetyl-L-glutamate. Acetyl-CoA + L-Glutamate <=> CoA + N-Acetyl-L-glutamate (R00259, EC 2.3.1.1). Catalysed by amino-acid N-acetyltransferase: BHR79_05005, BHR79_07385; glutamate N-acetyltransferase / amino-acid N-acetyltransferase: BHR79_05485.
(2) N-Acetyl-L-glutamate => N-Acetyl-L-glutamate 5-phosphate. ATP + N-Acetyl-L-glutamate <=> ADP + N-Acetyl-L-glutamate 5-phosphate (R02649, EC 2.7.2.8). Catalysed by acetylglutamate kinase: BHR79_07410.
(3) N-Acetyl-L-glutamate 5-phosphate => N-Acetyl-L-glutamate 5-semialdehyde. N-Acetyl-L-glutamate 5-semialdehyde + Orthophosphate + NADP+ <=> N-Acetyl-L-glutamate 5-phosphate + NADPH + H+ (R03443, EC 1.2.1.38). Catalysed by N-acetyl-gamma-glutamyl-phosphate reductase: BHR79_05475.
(4) N-Acetyl-L-glutamate 5-semialdehyde => N-Acetylornithine. N-Acetylornithine + 2-Oxoglutarate <=> N-Acetyl-L-glutamate 5-semialdehyde + L-Glutamate (R02283, EC 2.6.1.11). Catalysed by acetylornithine/N-succinyldiaminopimelate aminotransferase: BHR79_01300.
(5) N-Acetylornithine => L-Ornithine. N-Acetylornithine + L-Glutamate <=> L-Ornithine + N-Acetyl-L-glutamate (R02282, EC 2.3.1.35). Catalysed by glutamate N-acetyltransferase / amino-acid N-acetyltransferase: BHR79_05485.

## Citrate cycle, first carbon oxidation, oxaloacetate => 2-oxoglutarate (module M00010, complete in this genome)
(1) Oxaloacetate + Acetyl-CoA => Citrate. Citrate + CoA <=> Acetyl-CoA + H2O + Oxaloacetate (R00351, EC 2.3.3.3). Catalysed by citrate (Re)-synthase: BHR79_00505.
(2) Citrate => Isocitrate. Citrate <=> cis-Aconitate + H2O (R01325, EC 4.2.1.3). Catalysed by aconitate hydratase: BHR79_01030. Then: Isocitrate <=> cis-Aconitate + H2O (R01900, EC 4.2.1.3). Catalysed by aconitate hydratase: BHR79_01030. Alternatively: Citrate <=> Isocitrate (R01324, EC 4.2.1.3). Catalysed by aconitate hydratase: BHR79_01030.
(3) Isocitrate => 2-Oxoglutarate. Isocitrate + NAD+ <=> 2-Oxoglutarate + CO2 + NADH + H+ (R00709, EC 1.1.1.41). Catalysed by isocitrate dehydrogenase (NAD+): BHR79_00500.

## Isoleucine biosynthesis, pyruvate => 2-oxobutanoate (module M00535, complete in this genome)
(1) Pyruvate => (R)-2-Methylmalate. Acetyl-CoA + Pyruvate + H2O <=> (R)-2-Methylmalate + CoA (R07399, EC 2.3.3.21). Catalysed by (R)-citramalate synthase: BHR79_09345.
(2) (R)-2-Methylmalate => 2-Methylmaleate. (R)-2-Methylmalate <=> 2-Methylmaleate + H2O (R03896, EC 4.2.1.35). Catalysed by 3-isopropylmalate/(R)-2-methylmalate dehydratase large subunit: BHR79_04275; 3-isopropylmalate/(R)-2-methylmalate dehydratase small subunit: BHR79_03860.
(3) 2-Methylmaleate => D-erythro-3-Methylmalate. 2-Methylmaleate + H2O <=> D-erythro-3-Methylmalate (R03898, EC 4.2.1.35). Catalysed by 3-isopropylmalate/(R)-2-methylmalate dehydratase large subunit: BHR79_04275; 3-isopropylmalate/(R)-2-methylmalate dehydratase small subunit: BHR79_03860.
(4) D-erythro-3-Methylmalate => 2-Oxobutanoate. Reaction R00994. No gene is listed for this step.

## Leucine biosynthesis, 2-oxoisovalerate => 2-oxoisocaproate (module M00432, complete in this genome)
(1) 3-Methyl-2-oxobutanoic acid + Acetyl-CoA => alpha-Isopropylmalate. alpha-Isopropylmalate + CoA <=> Acetyl-CoA + 3-Methyl-2-oxobutanoic acid + H2O (R01213, EC 2.3.3.13). Catalysed by 2-isopropylmalate synthase: BHR79_03915.
(2) alpha-Isopropylmalate => (2R,3S)-3-Isopropylmalate. alpha-Isopropylmalate <=> 2-Isopropylmaleate + H2O (R03968, EC 4.2.1.33). Catalysed by 3-isopropylmalate/(R)-2-methylmalate dehydratase large subunit: BHR79_04275; 3-isopropylmalate/(R)-2-methylmalate dehydratase small subunit: BHR79_03860. Then: (2R,3S)-3-Isopropylmalate <=> 2-Isopropylmaleate + H2O (R04001, EC 4.2.1.33). Catalysed by 3-isopropylmalate/(R)-2-methylmalate dehydratase large subunit: BHR79_04275; 3-isopropylmalate/(R)-2-methylmalate dehydratase small subunit: BHR79_03860.
(3) (2R,3S)-3-Isopropylmalate => 4-Methyl-2-oxopentanoate. Reaction R04426 then R01652. No gene is listed for this step.

## Further reactions
* L-Aspartate => 4-Phospho-L-aspartate. ATP + L-Aspartate <=> ADP + 4-Phospho-L-aspartate (R00480, EC 2.7.2.4). Catalysed by aspartate kinase: BHR79_02405.
* 4-Phospho-L-aspartate => L-Aspartate 4-semialdehyde. L-Aspartate 4-semialdehyde + Orthophosphate + NADP+ <=> 4-Phospho-L-aspartate + NADPH + H+ (R02291, EC 1.2.1.11). Catalysed by aspartate-semialdehyde dehydrogenase: BHR79_07670.
* Links 2-Oxoglutarate + L-Phenylalanine and L-Glutamate + Phenylpyruvate. L-Phenylalanine + 2-Oxoglutarate <=> Phenylpyruvate + L-Glutamate (R00694, EC 2.6.1.1). Catalysed by aspartate aminotransferase: BHR79_04300, BHR79_07930.
* Links 2-Oxoglutarate + L-Tyrosine and L-Glutamate + 3-(4-Hydroxyphenyl)pyruvate. L-Tyrosine + 2-Oxoglutarate <=> 3-(4-Hydroxyphenyl)pyruvate + L-Glutamate (R00734, EC 2.6.1.1). Catalysed by aspartate aminotransferase: BHR79_04300, BHR79_07930.
* 2-Oxoglutarate => Succinyl-CoA. 2 Reduced ferredoxin + Succinyl-CoA + CO2 + 2 H+ <=> 2 Oxidized ferredoxin + 2-Oxoglutarate + CoA (R01197, EC 1.2.7.11, 1.2.7.3). Catalysed by 2-oxoglutarate/2-oxoacid ferredoxin oxidoreductase subunit alpha: BHR79_00695; 2-oxoglutarate/2-oxoacid ferredoxin oxidoreductase subunit beta: BHR79_00690.
* Homoisocitrate => Oxaloglutarate. Homoisocitrate + NAD+ <=> Oxaloglutarate + NADH + H+ (R04862, EC 1.1.1.87). Catalysed by methanogen homoisocitrate dehydrogenase: BHR79_02805.
* Oxaloglutarate => 2-Oxoadipate. Oxaloglutarate <=> 2-Oxoadipate + CO2 (R01936, EC 1.1.1.87). Catalysed by methanogen homoisocitrate dehydrogenase: BHR79_02805.
* Pyruvate => Acetyl-CoA. 2 Reduced ferredoxin + Acetyl-CoA + CO2 + 2 H+ <=> 2 Oxidized ferredoxin + Pyruvate + CoA (R01196, EC 1.2.7.1, 1.2.7.11). Catalysed by pyruvate ferredoxin oxidoreductase alpha subunit: porA (BHR79_01740); pyruvate ferredoxin oxidoreductase beta subunit: BHR79_01735; pyruvate ferredoxin oxidoreductase delta subunit: BHR79_01745; pyruvate ferredoxin oxidoreductase gamma subunit: BHR79_01750; 2-oxoglutarate/2-oxoacid ferredoxin oxidoreductase subunit alpha: BHR79_00695; 2-oxoglutarate/2-oxoacid ferredoxin oxidoreductase subunit beta: BHR79_00690.
* (S)-2-Acetolactate => (R)-Acetoin. (S)-2-Acetolactate <=> (R)-Acetoin + CO2 (R02948, EC 4.1.1.5). Catalysed by acetolactate decarboxylase: BHR79_06715.
* 3-Methyl-2-oxobutanoic acid => 2-Methylpropanoyl-CoA. 3-Methyl-2-oxobutanoic acid + CoA + 2 Oxidized ferredoxin <=> 2-Methylpropanoyl-CoA + CO2 + 2 Reduced ferredoxin + H+ (R07160, EC 1.2.7.7). Catalysed by 2-oxoisovalerate ferredoxin oxidoreductase alpha subunit: BHR79_08515; 2-oxoisovalerate ferredoxin oxidoreductase beta subunit: BHR79_08510; 2-oxoisovalerate ferredoxin oxidoreductase delta subunit: BHR79_08520.
* 2-Oxobutanoate => Propanoyl-CoA. 2 Oxidized ferredoxin + 2-Oxobutanoate + CoA <=> 2 Reduced ferredoxin + Propanoyl-CoA + CO2 + 2 H+ (R01199, EC 1.2.7.1). Catalysed by pyruvate ferredoxin oxidoreductase alpha subunit: porA; pyruvate ferredoxin oxidoreductase beta subunit: BHR79_01735; pyruvate ferredoxin oxidoreductase delta subunit: BHR79_01745; pyruvate ferredoxin oxidoreductase gamma subunit: BHR79_01750.
* 2-Oxobutanoate <=> (S)-2-Aminobutanoate. (S)-2-Aminobutanoate + 2-Oxoglutarate <=> 2-Oxobutanoate + L-Glutamate (R10991, EC 2.6.1.42). Catalysed by branched-chain amino acid aminotransferase: BHR79_04460.
* (S)-3-Methyl-2-oxopentanoic acid => (S)-2-Methylbutanoyl-CoA. (S)-3-Methyl-2-oxopentanoic acid + CoA + 2 Oxidized ferredoxin <=> (S)-2-Methylbutanoyl-CoA + CO2 + 2 Reduced ferredoxin + H+ (R08567, EC 1.2.7.7). Catalysed by 2-oxoisovalerate ferredoxin oxidoreductase alpha subunit: BHR79_08515; 2-oxoisovalerate ferredoxin oxidoreductase beta subunit: BHR79_08510; 2-oxoisovalerate ferredoxin oxidoreductase delta subunit: BHR79_08520.
* Oxaloacetate <=> L-Aspartate. L-Aspartate + 2-Oxoglutarate <=> Oxaloacetate + L-Glutamate (R00355, EC 2.6.1.1). Catalysed by aspartate aminotransferase: BHR79_04300, BHR79_07930.
* alpha-Isopropylmalate => (2R,3S)-3-Isopropylmalate. (2R,3S)-3-Isopropylmalate <=> alpha-Isopropylmalate (R10170, EC 4.2.1.33). Catalysed by 3-isopropylmalate/(R)-2-methylmalate dehydratase large subunit: BHR79_04275; 3-isopropylmalate/(R)-2-methylmalate dehydratase small subunit: BHR79_03860.
* 4-Methyl-2-oxopentanoate <=> L-Leucine. L-Leucine + 2-Oxoglutarate <=> 4-Methyl-2-oxopentanoate + L-Glutamate (R01090, EC 2.6.1.42). Catalysed by branched-chain amino acid aminotransferase: BHR79_04460.
* 4-Methyl-2-oxopentanoate => 3-Methylbutanoyl-CoA. 4-Methyl-2-oxopentanoate + CoA + 2 Oxidized ferredoxin <=> 3-Methylbutanoyl-CoA + CO2 + 2 Reduced ferredoxin + H+ (R08566, EC 1.2.7.7). Catalysed by 2-oxoisovalerate ferredoxin oxidoreductase alpha subunit: BHR79_08515; 2-oxoisovalerate ferredoxin oxidoreductase beta subunit: BHR79_08510; 2-oxoisovalerate ferredoxin oxidoreductase delta subunit: BHR79_08520.
* 2-(2'-Methylthio)ethylmalic acid <=> 3-(2'-Methylthio)ethylmalic acid (R08620, EC 4.2.1.170). Catalysed by 3-isopropylmalate/(R)-2-methylmalate dehydratase large subunit: BHR79_04275.
* Links 2-Oxo-5-methylthiopentanoic acid and Homomethionine. 2-Oxo-5-methylthiopentanoic acid + L-Amino acid <=> Homomethionine + 2-Oxo acid (R08622, EC 2.6.1.-). Catalysed by branched-chain amino acid aminotransferase: BHR79_04460.
* 2-(3'-Methylthio)propylmalic acid <=> 3-(3'-Methylthio)propylmalic acid (R08624, EC 4.2.1.170). Catalysed by 3-isopropylmalate/(R)-2-methylmalate dehydratase large subunit: BHR79_04275.
* Links 2-Oxo-6-methylthiohexanoic acid and Dihomomethionine. 2-Oxo-6-methylthiohexanoic acid + L-Amino acid <=> Dihomomethionine + 2-Oxo acid (R08626, EC 2.6.1.-). Catalysed by branched-chain amino acid aminotransferase: BHR79_04460.
* 2-(4'-Methylthio)butylmalic acid <=> 3-(4'-Methylthio)butylmalic acid (R08628, EC 4.2.1.170). Catalysed by 3-isopropylmalate/(R)-2-methylmalate dehydratase large subunit: BHR79_04275.
* 2-(5'-Methylthio)pentylmalic acid <=> 3-(5'-Methylthio)pentylmalic acid (R08634, EC 4.2.1.170). Catalysed by 3-isopropylmalate/(R)-2-methylmalate dehydratase large subunit: BHR79_04275.
* 2-(6'-Methylthio)hexylmalic acid <=> 3-(6'-Methylthio)hexylmalic acid (R08641, EC 4.2.1.170). Catalysed by 3-isopropylmalate/(R)-2-methylmalate dehydratase large subunit: BHR79_04275.
* 2-(7'-Methylthio)heptylmalic acid <=> 3-(7'-Methylthio)heptylmalic acid (R08645, EC 4.2.1.170). Catalysed by 3-isopropylmalate/(R)-2-methylmalate dehydratase large subunit: BHR79_04275.

## Modules complete in this genome
* Valine/isoleucine biosynthesis, pyruvate => valine / 2-oxobutanoate => isoleucine (M00019)
* Ornithine biosynthesis, glutamate => ornithine (M00028)
* Citrate cycle, first carbon oxidation, oxaloacetate => 2-oxoglutarate (M00010)
* Isoleucine biosynthesis, pyruvate => 2-oxobutanoate (M00535)
* 2-Oxocarboxylic acid chain extension, 2-oxoglutarate => 2-oxoadipate => 2-oxopimelate => 2-oxosuberate (M00608)
* Leucine biosynthesis, 2-oxoisovalerate => 2-oxoisocaproate (M00432)
* Pyruvate oxidation, pyruvate => acetyl-CoA (M00307)
